ModelinRefCondition_ahdt (SystemsBioinformatics/cbmpy): Pyruvate metabolism
Organism: an organism or community that the file does not name
5 reactions.
The model file names no subsystems; reactions are grouped by the subsystem or pathway that their identifiers have in BiGG, VMH, KEGG or MetaCyc, so a group may be only a fragment of its pathway.

1. D-Lactaldehyde_NAD+ oxidoreductase (glutathione-formylating)
   NAD+ + Reduced glutathione + D-Lactaldehyde <=> H+ + NADH + (R)-S-Lactoylglutathione  (cytosol)

2. D-lactate dehydrogenase, EC 1.1.1.28
   NAD+ + D-Lactate <=> H+ + NADH + Pyruvate  (cytosol)

3. acetate kinase, EC 2.7.2.1, 2.7.2.15
   ATP + Acetate <=> ADP + Acetyl phosphate  (cytosol)

4. phosphotransacetylase, EC 2.3.1.8
   Acetyl-CoA + Phosphate <=> CoA + Acetyl phosphate  (cytosol)

5. acetyl-CoA synthetase, EC 6.2.1.1
   ATP + CoA + Acetate => Diphosphate + Acetyl-CoA + AMP  (cytosol)